2014005.0 (lanl/friendlyNets): Fatty acid biosynthesis
Organism: Bacillus sp. FJAT-44742
37 reactions and 30 genes.
The model file names no subsystems; reactions are grouped by the subsystem or pathway that their identifiers have in BiGG, VMH, KEGG or MetaCyc, so a group may be only a fragment of its pathway.

1. (3R)-3-Hydroxybutanoyl-[acyl-carrier-protein] hydro-lyase (rxn05334_c0), EC 2.3.1.85, 2.3.1.86, 4.2.1.58
   (R)-3-Hydroxyoctanoyl-[acyl-carrier protein] ⇌ (2E)-Octenoyl-[acp] + H2O  (cytosol)
   Genes: WP_100400368.1

2. Octanoyl-[acyl-carrier protein]:malonyl-CoA C-acyltransferase(decarboxylating, oxoacyl- and enoyl-reducing) (rxn05325_c0), EC 1.3.1.9, 2.3.1.86
   NADH + H+ + (2E)-Octenoyl-[acp] → Octanoyl-ACP + NAD  (cytosol)
   Genes: WP_100399630.1

3. Octanoyl-[acyl-carrier protein]:malonyl-[acyl-carrier-protein] C-acyltransferase (decarboxylating) (rxn05343_c0), EC 2.3.1.179, 2.3.1.180, 2.3.1.41
   Octanoyl-ACP + Malonyl-acyl-carrierprotein- → CO2 + 3-oxodecanoyl-acp + ACP  (cytosol)
   Genes: WP_100399663.1

4. (3R)-3-Hydroxydecanoyl-[acyl-carrier-protein]:NADP+ oxidoreductase (rxn05338_c0), EC 1.1.1.100, 2.3.1.85, 2.3.1.86
   (R)-3-Hydroxydecanoyl-[acyl-carrier protein] + NADP ⇌ 3-oxodecanoyl-acp + NADPH + H+  (cytosol)
   Genes: WP_100400997.1 or WP_100399376.1

5. Malonyl-CoA:[acyl-carrier-protein] S-malonyltransferase (rxn05465_c0), EC 2.3.1.39, 2.3.1.85, 2.3.1.86
   H+ + Malonyl-CoA + ACP ⇌ CoA + Malonyl-acyl-carrierprotein-  (cytosol)
   Genes: WP_100399375.1 or WP_100398707.1 or WP_100399377.1

6. butyryl-[acyl-carrier protein]:malonyl-[acyl-carrier-protein] C-acyltransferase (decarboxylating) (rxn05346_c0), EC 2.3.1.179, 2.3.1.180, 2.3.1.41
   Malonyl-acyl-carrierprotein- + Butyryl-ACP → 3-Oxohexanoyl-[acp] + CO2 + ACP  (cytosol)
   Genes: WP_100399663.1

7. (3R)-3-Hydroxyhexanoyl-[acyl-carrier-protein]:NADP+ oxidoreductase (rxn05337_c0), EC 1.1.1.100, 2.3.1.85, 2.3.1.86
   D-3-Hydroxyhexanoyl-[acp] + NADP ⇌ NADPH + 3-Oxohexanoyl-[acp]  (cytosol)
   Genes: WP_100400997.1 or WP_100399376.1

8. acetyl-CoA:[acyl-carrier-protein] S-acetyltransferase (rxn05349_c0), EC 2.3.1.179, 2.3.1.180, 2.3.1.38
   Acetyl-CoA + ACP ⇌ CoA + Acetyl-ACP  (cytosol)
   Genes: WP_100399375.1

9. Acyl-[acyl-carrier-protein]:malonyl-[acyl-carrier-protein] C-acyltransferase (decarboxylating) (rxn05347_c0), EC 2.3.1.179, 2.3.1.180, 2.3.1.41
   Acetyl-ACP + Malonyl-acyl-carrierprotein- → CO2 + Acetoacetyl-ACP + ACP  (cytosol)
   Genes: WP_100399663.1

10. (3R)-3-Hydroxybutanoyl-[acyl-carrier protein]:NADP+ oxidoreductase (rxn05339_c0), EC 1.1.1.100, 2.3.1.85, 2.3.1.86
   NADP + (R)-3-Hydroxybutanoyl-[acyl-carrier protein] ⇌ NADPH + Acetoacetyl-ACP  (cytosol)
   Genes: WP_100400997.1 or WP_100399376.1

11. hexanoyl-[acyl-carrier protein]:malonyl-[acyl-carrier-protein] C-acyltransferase (decarboxylating) (rxn05350_c0), EC 2.3.1.179, 2.3.1.180, 2.3.1.41
   Hexanoyl-ACP + H+ + Malonyl-acyl-carrierprotein- → 3-oxooctanoyl-acp + CO2 + ACP  (cytosol)
   Genes: WP_100399663.1

12. (3R)-3-Hydroxyoctanoyl-[acyl-carrier-protein]:NADP+ oxidoreductase (rxn05341_c0), EC 1.1.1.100, 2.3.1.85, 2.3.1.86
   NADP + (R)-3-Hydroxyoctanoyl-[acyl-carrier protein] ⇌ NADPH + H+ + 3-oxooctanoyl-acp  (cytosol)
   Genes: WP_100400997.1 or WP_100399376.1

13. FabH (rxn08766_c0), EC 2.3.1.180
   Acetyl-CoA + Malonyl-acyl-carrierprotein- → Acetoacetyl-ACP + CoA + CO2  (cytosol)
   Genes: WP_100401032.1 or WP_100399664.1

14. Decanoyl-[acyl-carrier protein]:malonyl-[acyl-carrier-protein] C-acyltransferase (decarboxylating) (rxn05348_c0), EC 2.3.1.179, 2.3.1.180, 2.3.1.41
   Decanoyl-ACP + Malonyl-acyl-carrierprotein- → 3-oxododecanoyl-acp + CO2 + ACP  (cytosol)
   Genes: WP_100399663.1

15. (3R)-3-Hydroxydodecanoyl-[acyl-carrier-protein]:NADP+ oxidoreductase (rxn05340_c0), EC 1.1.1.100, 2.3.1.85, 2.3.1.86
   D-3-Hydroxydodecanoyl-[acp] + NADP ⇌ NADPH + 3-oxododecanoyl-acp  (cytosol)
   Genes: WP_100400997.1 or WP_100399376.1

16. dodecanoyl-[acyl-carrier-protein]:malonyl-[acyl-carrier-protein] C-acyltransferase (decarboxylating) (rxn05345_c0), EC 2.3.1.179, 2.3.1.180, 2.3.1.41
   Dodecanoyl-ACP + Malonyl-acyl-carrierprotein- → 3-oxotetradecanoyl-acp + CO2 + ACP  (cytosol)
   Genes: WP_100399663.1

17. (3R)-3-Hydroxytetradecanoyl-[acyl-carrier-protein]:NADP+ oxidoreductase (rxn05342_c0), EC 1.1.1.100, 2.3.1.85, 2.3.1.86
   NADP + HMA ⇌ NADPH + 3-oxotetradecanoyl-acp  (cytosol)
   Genes: WP_100400997.1 or WP_100399376.1

18. Tetradecanoyl-[acyl-carrier protein]:malonyl-[acyl-carrier-protein] C-acyltransferase (decarboxylating) (rxn05344_c0), EC 2.3.1.179, 2.3.1.180, 2.3.1.41
   Myristoyl-ACP + Malonyl-acyl-carrierprotein- → CO2 + 3-oxohexadecanoyl-acp + ACP  (cytosol)
   Genes: WP_100399663.1

19. (3R)-3-Hydroxypalmitoyl-[acyl-carrier-protein]:NADP+ oxidoreductase (rxn05336_c0), EC 1.1.1.100, 2.3.1.85, 2.3.1.86
   R-3-hydroxypalmitoyl-acyl-carrierprotein- + NADP ⇌ 3-oxohexadecanoyl-acp + NADPH  (cytosol)
   Genes: WP_100400997.1 or WP_100399376.1

20. Octanoyl-[acyl-carrier protein]:malonyl-CoA C-acyltransferase(decarboxylating, oxoacyl- and enoyl-reducing and thioester-hydrolysing) (rxn05352_c0), EC 1.3.1.10, 1.3.1.39, 2.3.1.85
   NADPH + H+ + (2E)-Octenoyl-[acp] → NADP + Octanoyl-ACP  (cytosol)
   Genes: WP_054636787.1

21. (3R)-3-Hydroxybutanoyl-[acyl-carrier-protein] hydro-lyase (rxn05329_c0), EC 4.2.1.58
   (R)-3-Hydroxybutanoyl-[acyl-carrier protein] ⇌ H2O + But-2-enoyl-[acyl-carrier protein]  (cytosol)
   Genes: WP_100400368.1

22. Butyryl-[acyl-carrier protein]:malonyl-CoA C-acyltransferase(decarboxylating, oxoacyl- and enoyl-reducing and thioester-hydrolysing) (rxn05353_c0), EC 1.3.1.10
   But-2-enoyl-[acyl-carrier protein] + NADPH + 2 H+ → Butyryl-ACP + NADP  (cytosol)
   Genes: WP_054636787.1

23. Butyryl-[acyl-carrier protein]:malonyl-CoA C-acyltransferase(decarboxylating, oxoacyl- and enoyl-reducing) (rxn05322_c0), EC 1.3.1.9, 2.3.1.86
   NADH + 2 H+ + But-2-enoyl-[acyl-carrier protein] → NAD + Butyryl-ACP  (cytosol)
   Genes: WP_100399630.1

24. (3R)-3-Hydroxypalmitoyl-[acyl-carrier-protein] hydro-lyase (rxn05335_c0), EC 2.3.1.85, 2.3.1.86, 4.2.1.59
   HMA ⇌ (2E)-Tetradecenoyl-[acp] + H2O  (cytosol)
   Genes: WP_100400368.1

25. Tetradecanoyl-[acyl-carrier protein]:malonyl-CoA C-acyltransferase(decarboxylating, oxoacyl- and enoyl-reducing and thioester-hydrolysing) (rxn05351_c0), EC 1.3.1.10, 2.3.1.85
   NADPH + 2 H+ + (2E)-Tetradecenoyl-[acp] → NADP + Myristoyl-ACP  (cytosol)
   Genes: WP_054636787.1

26. Tetradecanoyl-[acyl-carrier protein]:malonyl-CoA C-acyltransferase(decarboxylating, oxoacyl- and enoyl-reducing) (rxn05323_c0), EC 1.3.1.9, 2.3.1.86
   NADH + 2 H+ + (2E)-Tetradecenoyl-[acp] → NAD + Myristoyl-ACP  (cytosol)
   Genes: WP_100399630.1

27. Decanoyl-[acyl-carrier protein]:malonyl-CoA C-acyltransferase(decarboxylating, oxoacyl- and enoyl-reducing) (rxn05327_c0), EC 1.3.1.9, 2.3.1.86
   (2E)-Decenoyl-[acp] + NADH + 2 H+ → NAD + Decanoyl-ACP  (cytosol)
   Genes: WP_100399630.1

28. Decanoyl-[acyl-carrier protein]:malonyl-CoA C-acyltransferase(decarboxylating, oxoacyl- and enoyl-reducing and thioester-hydrolysing) (rxn05356_c0), EC 1.3.1.10, 2.3.1.85
   NADPH + 2 H+ + (2E)-Decenoyl-[acp] → NADP + Decanoyl-ACP  (cytosol)
   Genes: WP_054636787.1

29. (3R)-3-Hydroxybutanoyl-[acyl-carrier-protein] hydro-lyase (rxn05330_c0), EC 2.3.1.85, 2.3.1.86, 4.2.1.58
   D-3-Hydroxyhexanoyl-[acp] ⇌ H2O + (2E)-Hexenoyl-[acp]  (cytosol)
   Genes: WP_100400368.1

30. Hexanoyl-[acyl-carrier protein]:oxoacyl- and enoyl-reducing and thioester-hydrolysing) (rxn05357_c0), EC 1.3.1.10, 1.3.1.39, 2.3.1.85
   (2E)-Hexenoyl-[acp] + NADPH + H+ → NADP + Hexanoyl-ACP  (cytosol)
   Genes: WP_054636787.1

31. Hexanoyl-[acyl-carrier protein]:malonyl-CoA C-acyltransferase(decarboxylating, oxoacyl- and enoyl-reducing) (rxn05326_c0), EC 1.3.1.9, 2.3.1.86
   NADH + H+ + (2E)-Hexenoyl-[acp] → NAD + Hexanoyl-ACP  (cytosol)
   Genes: WP_100399630.1

32. Palmitate:CoA ligase (AMP-forming) (rxn00947_c0), EC 6.2.1.3
   ATP + CoA + Palmitate → Palmitoyl-CoA + PPi + AMP + H+  (cytosol)
   Genes: WP_100399017.1 or WP_100399018.1 or WP_100400060.1 or WP_100398165.1 or WP_100397980.1 or WP_100400323.1 or WP_100398781.1 or WP_100398699.1 or WP_100398170.1 or WP_100399475.1 or WP_100399489.1 or WP_100399825.1 or WP_100398203.1 or WP_100400072.1 or WP_100399826.1

33. (3R)-3-Hydroxybutanoyl-[acyl-carrier-protein] hydro-lyase (rxn05331_c0), EC 2.3.1.85, 2.3.1.86, 4.2.1.58
   D-3-Hydroxydodecanoyl-[acp] ⇌ H2O + (2E)-Dodecenoyl-[acp]  (cytosol)
   Genes: WP_100400368.1

34. Dodecanoyl-[acyl-carrier protein]:malonyl-CoA C-acyltransferase(decarboxylating, oxoacyl- and enoyl-reducing) (rxn05324_c0), EC 1.3.1.9, 2.3.1.86
   (2E)-Dodecenoyl-[acp] + NADH + 2 H+ → Dodecanoyl-ACP + NAD  (cytosol)
   Genes: WP_100399630.1

35. Dodecanoyl-[acyl-carrier protein]: malonyl-CoA C-acyltransferase(decarboxylating, oxoacyl- and enoyl-reducing and thioester-hydrolysing) (rxn05355_c0), EC 1.3.1.10, 1.3.1.39, 2.3.1.85
   NADPH + 2 H+ + (2E)-Dodecenoyl-[acp] → NADP + Dodecanoyl-ACP  (cytosol)
   Genes: WP_054636787.1

36. Acetyl-CoA:carbon-dioxide ligase (ADP-forming) (rxn00533_c0), EC 6.4.1.2
   ATP + Acetyl-CoA + H2CO3 → ADP + Phosphate + H+ + Malonyl-CoA  (cytosol)
   Genes: WP_232725430.1 or WP_100399702.1 or WP_100399860.1 or WP_100399861.1 or WP_232725430.1 or WP_100399702.1

37. Hexadecanoyl-[acyl-carrier protein]:malonyl-CoA C-acyltransferase(decarboxylating, oxoacyl- and enoyl-reducing) (rxn05328_c0), EC 1.3.1.9, 2.3.1.86
   (2E)-Hexadecenoyl-[acp] + NADH + H+ → NAD + hexadecanoyl-acp  (cytosol)
   Genes: WP_100399630.1

Genes: WP_054636787.1, WP_100400368.1, WP_100399663.1, WP_100399630.1, WP_100401032.1, WP_100399664.1, WP_100400997.1, WP_100399376.1, WP_100399375.1, WP_100398707.1, WP_100399377.1, WP_100399017.1, WP_100399018.1, WP_100400060.1, WP_100398165.1, WP_100397980.1, WP_100400323.1, WP_100398781.1, WP_100398699.1, WP_100398170.1, WP_100399475.1, WP_100399489.1, WP_100399825.1, WP_100398203.1, WP_100400072.1, WP_100399826.1, WP_232725430.1, WP_100399702.1, WP_100399860.1, WP_100399861.1